One subsystem of AGORA2 Escherichia coli FVEC1412, a genome-scale metabolic model of Escherichia coli FVEC1412, version 2.01: 1155 reactions (part 4 of 5).

691. beta-glucuronidase reaction product export Ketoprofen (2-(3-Benzoylphenyl)Propionic Acid), periplasmatic
   Ketoprofen (2-(3-Benzoylphenyl)Propionic Acid) [cytosol] -> Ketoprofen (2-(3-Benzoylphenyl)Propionic Acid) [periplasm]

692. Ketoprofen (2-(3-Benzoylphenyl)Propionic Acid) diffusion extracellular to periplasm
   Ketoprofen (2-(3-Benzoylphenyl)Propionic Acid) [extracellular space] <-> Ketoprofen (2-(3-Benzoylphenyl)Propionic Acid) [periplasm]

693. potassium diffusion extracellular to periplasm
   potassium [extracellular space] <-> potassium [periplasm]

694. potassium transport via uniport reversible (facilitated diffusion), periplasmatic
   potassium [periplasm] <-> potassium [cytosol]

695. potassium proton antiporter irreversible, periplasmatic
   H+ [periplasm] + potassium [cytosol] -> H+ [cytosol] + potassium [periplasm]

696. Lactulose diffusion extracellular to periplasm
   Lactulose [extracellular space] <-> Lactulose [periplasm]

697. Lactulose transport via proton symport, periplasmatic
   H+ [periplasm] + Lactulose [periplasm] <-> H+ [cytosol] + Lactulose [cytosol]

698. D-lactate diffusion extracellular to periplasm
   D-lactate [extracellular space] <-> D-lactate [periplasm]

699. D-Lactate Transport via Proton Symport, periplasmatic
   H+ [periplasm] + D-lactate [periplasm] <-> H+ [cytosol] + D-lactate [cytosol]

700. L-lactate diffusion extracellular to periplasm
   L-lactate [extracellular space] <-> L-lactate [periplasm]

701. L-Lactate Reversible Transport via Proton Symport, periplasmatic
   H+ [periplasm] + L-lactate [periplasm] <-> H+ [cytosol] + L-lactate [cytosol]

702. Lactose diffusion extracellular to periplasm
   Lactose [extracellular space] <-> Lactose [periplasm]

703. lactose transport via ABC system (import), periplasmatic
   ATP [cytosol] + H2O [cytosol] + Lactose [periplasm] -> ADP [cytosol] + H+ [cytosol] + Lactose [cytosol] + phosphate [cytosol]

704. Lactose transport via proton symport, periplasmatic
   H+ [periplasm] + Lactose [periplasm] <-> H+ [cytosol] + Lactose [cytosol]

705. L-cysteate(1-) diffusion extracellular to periplasm
   L-cysteate(1-) [extracellular space] <-> L-cysteate(1-) [periplasm]

706. L-cysteate transport via ABC system, periplasmatic
   L-cysteate(1-) [periplasm] + ATP [cytosol] + H2O [cytosol] -> L-cysteate(1-) [cytosol] + ADP [cytosol] + H+ [cytosol] + phosphate [cytosol]

707. L-leucine diffusion extracellular to periplasm
   L-leucine [extracellular space] <-> L-leucine [periplasm]

708. L-leucine transport via ABC system, periplasmatic
   ATP [cytosol] + H2O [cytosol] + L-leucine [periplasm] -> ADP [cytosol] + H+ [cytosol] + L-leucine [cytosol] + phosphate [cytosol]

709. L-leucine reversible transport via proton symport, periplasmatic
   H+ [periplasm] + L-leucine [periplasm] <-> H+ [cytosol] + L-leucine [cytosol]

710. beta-glucuronidase reaction product export Losartan-E3174/ losartan-M6, periplasmatic
   Losartan-E3174/ losartan-M6 [cytosol] -> Losartan-E3174/ losartan-M6 [periplasm]

711. Losartan-E3174/ losartan-M6 diffusion extracellular to periplasm
   Losartan-E3174/ losartan-M6 [extracellular space] <-> Losartan-E3174/ losartan-M6 [periplasm]

712. Losartan-N1-glucuronide diffusion extracellular to periplasm
   Losartan-N1-glucuronide [extracellular space] <-> Losartan-N1-glucuronide [periplasm]

713. Glucuronate transport in via proton symport Losartan-N1-glucuronide, periplasmatic
   H+ [periplasm] + Losartan-N1-glucuronide [periplasm] -> H+ [cytosol] + Losartan-N1-glucuronide [cytosol]

714. Losartan-M4 (glucuronide derivative) diffusion extracellular to periplasm
   Losartan-M4 (glucuronide derivative) [extracellular space] <-> Losartan-M4 (glucuronide derivative) [periplasm]

715. Glucuronate transport in via proton symport Losartan-M4 (glucuronide derivative), periplasmatic
   H+ [periplasm] + Losartan-M4 (glucuronide derivative) [periplasm] -> H+ [cytosol] + Losartan-M4 (glucuronide derivative) [cytosol]

716. Losartan-N2-glucuronide / Losartan-M7 diffusion extracellular to periplasm
   Losartan-N2-glucuronide / Losartan-M7 [extracellular space] <-> Losartan-N2-glucuronide / Losartan-M7 [periplasm]

717. Glucuronate transport in via proton symport Losartan-N2-glucuronide / Losartan-M7, periplasmatic
   H+ [periplasm] + Losartan-N2-glucuronide / Losartan-M7 [periplasm] -> H+ [cytosol] + Losartan-N2-glucuronide / Losartan-M7 [cytosol]

718. beta-glucuronidase reaction product export Losartan, periplasmatic
   Losartan [cytosol] -> Losartan [periplasm]

719. Losartan diffusion extracellular to periplasm
   Losartan [extracellular space] <-> Losartan [periplasm]

720. Glycodeoxycholic Acid diffusion extracellular to periplasm
   Glycodeoxycholic Acid [extracellular space] <-> Glycodeoxycholic Acid [periplasm]

721. Maltohexaose diffusion extracellular to periplasm
   Maltohexaose [extracellular space] <-> Maltohexaose [periplasm]

722. maltohexaose transport via ABC system, periplasmatic
   ATP [cytosol] + H2O [cytosol] + Maltohexaose [periplasm] -> ADP [cytosol] + H+ [cytosol] + Maltohexaose [cytosol] + phosphate [cytosol]

723. maltotriose diffusion extracellular to periplasm
   maltotriose [extracellular space] <-> maltotriose [periplasm]

724. Maltotriose transport via ABC system, periplasmatic, EC 3.6.3
   ATP [cytosol] + H2O [cytosol] + maltotriose [periplasm] -> ADP [cytosol] + H+ [cytosol] + maltotriose [cytosol] + phosphate [cytosol]

725. Maltose diffusion extracellular to periplasm
   Maltose [extracellular space] <-> Maltose [periplasm]

726. maltose transport via ABC system, periplasmatic, EC 3.6.3.19
   ATP [cytosol] + H2O [cytosol] + Maltose [periplasm] -> ADP [cytosol] + H+ [cytosol] + Maltose [cytosol] + phosphate [cytosol]

727. maltose transport via PEP:Pyr PTS, periplasmatic
   Maltose [periplasm] + Phosphoenolpyruvate [cytosol] -> Maltose 6-phosphate [cytosol] + Pyruvate [cytosol]

728. (S)-malate(2-) diffusion extracellular to periplasm
   L-malate [extracellular space] <-> L-malate [periplasm]

729. Malate transport via proton symport (2 H), periplasmatic
   2 H+ [periplasm] + L-malate [periplasm] -> 2 H+ [cytosol] + L-malate [cytosol]

730. L-malate reversible transport via proton symport, periplasmatic
   H+ [periplasm] + L-malate [periplasm] <-> H+ [cytosol] + L-malate [cytosol]

731. D-Mannose 6-phosphate diffusion extracellular to periplasm
   D-Mannose 6-phosphate [extracellular space] <-> D-Mannose 6-phosphate [periplasm]

732. Mannose-6-phosphate transport via phosphate antiport, periplasmatic
   D-Mannose 6-phosphate [periplasm] + 2 phosphate [cytosol] -> D-Mannose 6-phosphate [cytosol] + 2 phosphate [periplasm]

733. mannotriose (beta-1,4) diffusion extracellular to periplasm
   mannotriose (beta-1,4) [extracellular space] <-> mannotriose (beta-1,4) [periplasm]

734. mannotriose transport via ABC transporter, periplasmatic
   ATP [cytosol] + H2O [cytosol] + mannotriose (beta-1,4) [periplasm] -> ADP [cytosol] + H+ [cytosol] + mannotriose (beta-1,4) [cytosol] + phosphate [cytosol]

735. D-Mannose diffusion extracellular to periplasm
   D-Mannose [extracellular space] <-> D-Mannose [periplasm]

736. mannose transport via ABC transporter, periplasmatic
   ATP [cytosol] + H2O [cytosol] + D-Mannose [periplasm] -> ADP [cytosol] + H+ [cytosol] + D-Mannose [cytosol] + phosphate [cytosol]

737. D-mannose transport via PEP:Pyr PTS, periplasmatic
   D-Mannose [periplasm] + Phosphoenolpyruvate [cytosol] -> D-Mannose 6-phosphate [cytosol] + Pyruvate [cytosol]

738. Midazolam-Glucuronide diffusion extracellular to periplasm
   Midazolam-Glucuronide [extracellular space] <-> Midazolam-Glucuronide [periplasm]

739. Glucuronate transport in via proton symport Midazolam-glucuronide, periplasmatic
   H+ [periplasm] + Midazolam-Glucuronide [periplasm] -> H+ [cytosol] + Midazolam-Glucuronide [cytosol]

740. Midazolam Glucuronide diffusion extracellular to periplasm
   Midazolam Glucuronide [extracellular space] <-> Midazolam Glucuronide [periplasm]

741. Glucuronate transport in via proton symport Midazolam Glucuronide, periplasmatic
   H+ [periplasm] + Midazolam Glucuronide [periplasm] -> H+ [cytosol] + Midazolam Glucuronide [cytosol]

742. beta-glucuronidase reaction product export Midazolam, periplasmatic
   Midazolam [cytosol] -> Midazolam [periplasm]

743. Midazolam diffusion extracellular to periplasm
   Midazolam [extracellular space] <-> Midazolam [periplasm]

744. Melibiose diffusion extracellular to periplasm
   Melibiose [extracellular space] <-> Melibiose [periplasm]

745. Melibiose transport in via symport, reversible, periplasmatic
   H+ [periplasm] + Melibiose [periplasm] <-> H+ [cytosol] + Melibiose [cytosol]

746. methanol diffusion extracellular to periplasm
   methanol [extracellular space] <-> methanol [periplasm]

747. Methanol Diffusion, periplasmatic
   methanol [periplasm] <-> methanol [cytosol]

748. L-methionyl-L-alanine diffusion extracellular to periplasm
   L-methionyl-L-alanine [extracellular space] <-> L-methionyl-L-alanine [periplasm]

749. L-methionyl-L-alanine transport via ABC system, periplasmatic
   ATP [cytosol] + H2O [cytosol] + L-methionyl-L-alanine [periplasm] -> ADP [cytosol] + H+ [cytosol] + L-methionyl-L-alanine [cytosol] + phosphate [cytosol]

750. L-methionine-R-sulfoxide diffusion extracellular to periplasm
   L-methionine-R-sulfoxide [extracellular space] <-> L-methionine-R-sulfoxide [periplasm]

751. L-methionine R-oxide transport via ABC system, periplasmatic
   ATP [cytosol] + H2O [cytosol] + L-methionine-R-sulfoxide [periplasm] -> ADP [cytosol] + H+ [cytosol] + L-methionine-R-sulfoxide [cytosol] + phosphate [cytosol]

752. L-Methionine Sulfoxide diffusion extracellular to periplasm
   L-Methionine Sulfoxide [extracellular space] <-> L-Methionine Sulfoxide [periplasm]

753. L-methionine S-oxide transport via ABC system, periplasmatic
   ATP [cytosol] + H2O [cytosol] + L-Methionine Sulfoxide [periplasm] -> ADP [cytosol] + H+ [cytosol] + L-Methionine Sulfoxide [cytosol] + phosphate [cytosol]

754. D-Methionine diffusion extracellular to periplasm
   D-Methionine [extracellular space] <-> D-Methionine [periplasm]

755. D-methionine transport via ABC system, periplasmatic
   ATP [cytosol] + H2O [cytosol] + D-Methionine [periplasm] -> ADP [cytosol] + H+ [cytosol] + D-Methionine [cytosol] + phosphate [cytosol]

756. L-methionine diffusion extracellular to periplasm
   L-methionine [extracellular space] <-> L-methionine [periplasm]

757. L-methionine transport via ABC system, periplasmatic
   ATP [cytosol] + H2O [cytosol] + L-methionine [periplasm] -> ADP [cytosol] + H+ [cytosol] + L-methionine [cytosol] + phosphate [cytosol]

758. magnesium diffusion extracellular to periplasm
   magnesium [extracellular space] <-> magnesium [periplasm]

759. magnesium transport via ABC system, periplasmatic
   ATP [cytosol] + H2O [cytosol] + magnesium [periplasm] -> ADP [cytosol] + H+ [cytosol] + magnesium [cytosol] + phosphate [cytosol]

760. magnesium transport in/out via permease (no H+), periplasmatic
   magnesium [cytosol] <-> magnesium [periplasm]

761. Misonidazole Glucuronide diffusion extracellular to periplasm
   Misonidazole Glucuronide [extracellular space] <-> Misonidazole Glucuronide [periplasm]

762. Glucuronate transport in via proton symport Misonidazole Glucuronide, periplasmatic
   H+ [periplasm] + Misonidazole Glucuronide [periplasm] -> H+ [cytosol] + Misonidazole Glucuronide [cytosol]

763. beta-glucuronidase reaction product export Misonidazole, periplasmatic
   Misonidazole [cytosol] -> Misonidazole [periplasm]

764. Misonidazole diffusion extracellular to periplasm
   Misonidazole [extracellular space] <-> Misonidazole [periplasm]

765. Menaquinone Secretion/ Uptake (Menaquinone 8), periplasmatic
   Menaquinone 8 [cytosol] <-> Menaquinone 8 [periplasm]

766. Menaquinone 8 diffusion extracellular to periplasm
   Menaquinone 8 [extracellular space] <-> Menaquinone 8 [periplasm]

767. Mn2+ diffusion extracellular to periplasm
   Mn2+ [extracellular space] <-> Mn2+ [periplasm]

768. manganese transport via ABC system, periplasmatic
   ATP [cytosol] + H2O [cytosol] + Mn2+ [periplasm] -> ADP [cytosol] + H+ [cytosol] + Mn2+ [cytosol] + phosphate [cytosol]

769. manganese transport in via proton symport, periplasmatic
   H+ [periplasm] + Mn2+ [periplasm] -> H+ [cytosol] + Mn2+ [cytosol]

770. D-Mannitol diffusion extracellular to periplasm
   D-Mannitol [extracellular space] <-> D-Mannitol [periplasm]

771. mannitol transport via PEP:Pyr PTS, periplasmatic
   D-Mannitol [periplasm] + Phosphoenolpyruvate [cytosol] -> D-Mannitol 1-phosphate [cytosol] + Pyruvate [cytosol]

772. 3-(n-Morpholino)Propanesulfonic Acid diffusion extracellular to periplasm
   3-(n-Morpholino)Propanesulfonic Acid [extracellular space] <-> 3-(n-Morpholino)Propanesulfonic Acid [periplasm]

773. MOPS transport via ABC system, periplasmatic
   ATP [cytosol] + H2O [cytosol] + 3-(n-Morpholino)Propanesulfonic Acid [periplasm] -> ADP [cytosol] + H+ [cytosol] + 3-(n-Morpholino)Propanesulfonic Acid [cytosol] + phosphate [cytosol]

774. Menaquinone 7 secretion, periplasmatic
   Menaquinone 7 [cytosol] -> Menaquinone 7 [periplasm]

775. Menaquinone 7 diffusion extracellular to periplasm
   Menaquinone 7 [extracellular space] <-> Menaquinone 7 [periplasm]

776. Morphine 3-Glucuronide diffusion extracellular to periplasm
   Morphine 3-Glucuronide [extracellular space] <-> Morphine 3-Glucuronide [periplasm]

777. Glucuronate transport in via proton symport Morphine 3-Glucuronide, periplasmatic
   H+ [periplasm] + Morphine 3-Glucuronide [periplasm] -> H+ [cytosol] + Morphine 3-Glucuronide [cytosol]

778. Morphine 6-Glucuronide diffusion extracellular to periplasm
   Morphine 6-Glucuronide [extracellular space] <-> Morphine 6-Glucuronide [periplasm]

779. Glucuronate transport in via proton symport Morphine 6-Glucuronide, periplasmatic
   H+ [periplasm] + Morphine 6-Glucuronide [periplasm] -> H+ [cytosol] + Morphine 6-Glucuronide [cytosol]

780. beta-glucuronidase reaction product export Morphine, periplasmatic
   Morphine [cytosol] -> Morphine [periplasm]

781. Morphine diffusion extracellular to periplasm
   Morphine [extracellular space] <-> Morphine [periplasm]

782. methanesulfonate diffusion extracellular to periplasm
   methanesulfonate [extracellular space] <-> methanesulfonate [periplasm]

783. methanesulfonate transport via ABC system (periplasm), periplasmatic
   ATP [cytosol] + H2O [cytosol] + methanesulfonate [periplasm] -> ADP [cytosol] + H+ [cytosol] + methanesulfonate [cytosol] + phosphate [cytosol]

784. Transport of Thf, Extracellular , periplasmatic
   5-Methyltetrahydrofolate [cytosol] -> 5-Methyltetrahydrofolate [periplasm]

785. Metronidazole Beta-D-Glucuronide diffusion extracellular to periplasm
   Metronidazole Beta-D-Glucuronide [extracellular space] <-> Metronidazole Beta-D-Glucuronide [periplasm]

786. Glucuronate transport in via proton symport Metronidazole Beta-D-Glucuronide, periplasmatic
   H+ [periplasm] + Metronidazole Beta-D-Glucuronide [periplasm] -> H+ [cytosol] + Metronidazole Beta-D-Glucuronide [cytosol]

787. beta-glucuronidase reaction product export Metronidazole, periplasmatic
   Metronidazole [cytosol] -> Metronidazole [periplasm]

788. Metronidazole diffusion extracellular to periplasm
   Metronidazole [extracellular space] <-> Metronidazole [periplasm]

789. Sodium diffusion extracellular to periplasm
   Sodium [extracellular space] <-> Sodium [periplasm]

790. Nicotinic acid transport by proton symport reversible, periplasmatic
   H+ [cytosol] + Nicotinate [cytosol] <-> H+ [periplasm] + Nicotinate [periplasm]

791. Nicotinate diffusion extracellular to periplasm
   Nicotinate [extracellular space] <-> Nicotinate [periplasm]

792. Sodium Proton Antiporter (H:Na Is 1:1), periplasmatic
   H+ [periplasm] + Sodium [cytosol] <-> H+ [cytosol] + Sodium [periplasm]

793. Nicotinamide transport by proton symport reversible, periplasmatic
   H+ [cytosol] + Nicotinamide [cytosol] <-> H+ [periplasm] + Nicotinamide [periplasm]

794. Nicotinamide diffusion extracellular to periplasm
   Nicotinamide [extracellular space] <-> Nicotinamide [periplasm]

795. Nitrosochloramphenicol diffusion extracellular to periplasm
   Nitrosochloramphenicol [extracellular space] <-> Nitrosochloramphenicol [periplasm]

796. Transport of Ammonium ion, periplasmatic
   Ammonium [periplasm] <-> Ammonium [cytosol]

797. Ammonium diffusion extracellular to periplasm
   Ammonium [extracellular space] <-> Ammonium [periplasm]

798. NMN diffusion extracellular to periplasm
   NMN [extracellular space] <-> NMN [periplasm]

799. NMN permease, periplasmatic
   NMN [periplasm] -> NMN [cytosol]

800. Nitrite diffusion extracellular to periplasm
   Nitrite [extracellular space] <-> Nitrite [periplasm]

801. nitrite transport in via proton symport, irreversible, periplasmatic
   H+ [periplasm] + Nitrite [periplasm] -> H+ [cytosol] + Nitrite [cytosol]

802. nitrate transport in via nitrite antiport, periplasmatic
   Nitrite [cytosol] + Nitrate [periplasm] -> Nitrite [periplasm] + Nitrate [cytosol]

803. Nitrate diffusion extracellular to periplasm
   Nitrate [extracellular space] <-> Nitrate [periplasm]

804. nitrate transport via ABC system, periplasmatic, EC 3.6.3.26
   ATP [cytosol] + H2O [cytosol] + Nitrate [periplasm] -> ADP [cytosol] + H+ [cytosol] + Nitrate [cytosol] + phosphate [cytosol]

805. nitrate transport in via proton symport, periplasmatic
   H+ [periplasm] + Nitrate [periplasm] -> H+ [cytosol] + Nitrate [cytosol]

806. Nisoldipine (M5) Glucuronide diffusion extracellular to periplasm
   Nisoldipine (M5) Glucuronide [extracellular space] <-> Nisoldipine (M5) Glucuronide [periplasm]

807. Glucuronate transport in via proton symport Nisoldipine (M5) Glucuronide, periplasmatic
   H+ [periplasm] + Nisoldipine (M5) Glucuronide [periplasm] -> H+ [cytosol] + Nisoldipine (M5) Glucuronide [cytosol]

808. beta-glucuronidase reaction product export Nisoldipine (M5), periplasmatic
   Nisoldipine (M5) [cytosol] -> Nisoldipine (M5) [periplasm]

809. Nisoldipine (M5) diffusion extracellular to periplasm
   Nisoldipine (M5) [extracellular space] <-> Nisoldipine (M5) [periplasm]

810. Norverapamil Glucuronide diffusion extracellular to periplasm
   Norverapamil Glucuronide [extracellular space] <-> Norverapamil Glucuronide [periplasm]

811. Glucuronate transport in via proton symport Norverapamil Glucuronide, periplasmatic
   H+ [periplasm] + Norverapamil Glucuronide [periplasm] -> H+ [cytosol] + Norverapamil Glucuronide [cytosol]

812. Norverapamil diffusion extracellular to periplasm
   Norverapamil [extracellular space] <-> Norverapamil [periplasm]

813. Nitrazepam, Benzalin, Neozepam diffusion extracellular to periplasm
   Nitrazepam, Benzalin, Neozepam [extracellular space] <-> Nitrazepam, Benzalin, Neozepam [periplasm]

814. N-Hydroxylated Phenacetin Glucuronide diffusion extracellular to periplasm
   N-Hydroxylated Phenacetin Glucuronide [extracellular space] <-> N-Hydroxylated Phenacetin Glucuronide [periplasm]

815. Glucuronate transport in via proton symport N-Hydroxylated Phenacetin Glucuronide, periplasmatic
   N-Hydroxylated Phenacetin Glucuronide [periplasm] + H+ [periplasm] -> N-Hydroxylated Phenacetin Glucuronide [cytosol] + H+ [cytosol]

816. beta-glucuronidase reaction product export N-Hydroxylated Phenacetin, periplasmatic
   N-Hydroxylated Phenacetin [cytosol] -> N-Hydroxylated Phenacetin [periplasm]

817. N-Hydroxylated Phenacetin diffusion extracellular to periplasm
   N-Hydroxylated Phenacetin [extracellular space] <-> N-Hydroxylated Phenacetin [periplasm]

818. O2 transport in via diffusion, periplasmatic
   O2 [periplasm] -> O2 [cytosol]

819. O2 diffusion extracellular to periplasm
   O2 [extracellular space] <-> O2 [periplasm]

820. octadecanoate (n-C18:0) diffusion extracellular to periplasm
   octadecanoate (n-C18:0) [extracellular space] <-> octadecanoate (n-C18:0) [periplasm]

821. Octadecanoate transport via proton symport, periplasmatic
   H+ [periplasm] + octadecanoate (n-C18:0) [periplasm] -> H+ [cytosol] + octadecanoate (n-C18:0) [cytosol]

822. O-Desmethylepigalantamine Glucuronide diffusion extracellular to periplasm
   O-Desmethylepigalantamine Glucuronide [extracellular space] <-> O-Desmethylepigalantamine Glucuronide [periplasm]

823. Glucuronate transport in via proton symport O-Desmethylepigalantamine Glucuronide, periplasmatic
   H+ [periplasm] + O-Desmethylepigalantamine Glucuronide [periplasm] -> H+ [cytosol] + O-Desmethylepigalantamine Glucuronide [cytosol]

824. beta-glucuronidase reaction product export O-Desmethylepigalantamine, periplasmatic
   O-Desmethylepigalantamine [cytosol] -> O-Desmethylepigalantamine [periplasm]

825. O-Desmethylepigalantamine diffusion extracellular to periplasm
   O-Desmethylepigalantamine [extracellular space] <-> O-Desmethylepigalantamine [periplasm]

826. O-Desmethylgalantamine Glucuronide diffusion extracellular to periplasm
   O-Desmethylgalantamine Glucuronide [extracellular space] <-> O-Desmethylgalantamine Glucuronide [periplasm]

827. Glucuronate transport in via proton symport O-Desmethylgalantamine Glucuronide, periplasmatic
   H+ [periplasm] + O-Desmethylgalantamine Glucuronide [periplasm] -> H+ [cytosol] + O-Desmethylgalantamine Glucuronide [cytosol]

828. beta-glucuronidase reaction product export O-Desmethylgalantamine, periplasmatic
   O-Desmethylgalantamine [cytosol] -> O-Desmethylgalantamine [periplasm]

829. O-Desmethylgalantamine diffusion extracellular to periplasm
   O-Desmethylgalantamine [extracellular space] <-> O-Desmethylgalantamine [periplasm]

830. Etravarine Monohydroxylated Glucuronide (M7) diffusion extracellular to periplasm
   Etravarine Monohydroxylated Glucuronide (M7) [extracellular space] <-> Etravarine Monohydroxylated Glucuronide (M7) [periplasm]

831. Glucuronate transport in via proton symport Etravarine Monohydroxylated Glucuronide (M7), periplasmatic
   H+ [periplasm] + Etravarine Monohydroxylated Glucuronide (M7) [periplasm] -> H+ [cytosol] + Etravarine Monohydroxylated Glucuronide (M7) [cytosol]

832. beta-glucuronidase reaction product export Etravarine Monohydroxylated (M1  M2  M3), periplasmatic
   Etravarine Monohydroxylated (M1, M2, M3) [cytosol] -> Etravarine Monohydroxylated (M1, M2, M3) [periplasm]

833. Etravarine Monohydroxylated (M1, M2, M3) diffusion extracellular to periplasm
   Etravarine Monohydroxylated (M1, M2, M3) [extracellular space] <-> Etravarine Monohydroxylated (M1, M2, M3) [periplasm]

834. Phenobarbital O-Glucuronide diffusion extracellular to periplasm
   Phenobarbital O-Glucuronide [extracellular space] <-> Phenobarbital O-Glucuronide [periplasm]

835. Glucuronate transport in via proton symport Phenobarbital O-Glucuronide, periplasmatic
   H+ [periplasm] + Phenobarbital O-Glucuronide [periplasm] -> H+ [cytosol] + Phenobarbital O-Glucuronide [cytosol]

836. beta-glucuronidase reaction product export P-Hydroxyphenobarbital, periplasmatic
   P-Hydroxyphenobarbital [cytosol] -> P-Hydroxyphenobarbital [periplasm]

837. P-Hydroxyphenobarbital diffusion extracellular to periplasm
   P-Hydroxyphenobarbital [extracellular space] <-> P-Hydroxyphenobarbital [periplasm]

838. Oxalate secretion by diffusion, periplasmatic
   oxalate(2-) [cytosol] -> oxalate(2-) [periplasm]

839. oxalate(2-) diffusion extracellular to periplasm
   oxalate(2-) [extracellular space] <-> oxalate(2-) [periplasm]

840. phenylacetate diffusion extracellular to periplasm
   phenylacetate [extracellular space] <-> phenylacetate [periplasm]

841. phenylacetate transport in via proton symporter, periplasmatic
   H+ [periplasm] + phenylacetate [periplasm] <-> H+ [cytosol] + phenylacetate [cytosol]

842. Lead diffusion extracellular to periplasm
   Lead [extracellular space] <-> Lead [periplasm]

843. Lead (Pb+2) ABC transporter, periplasmatic
   ATP [cytosol] + H2O [cytosol] + Lead [cytosol] -> ADP [cytosol] + H+ [cytosol] + Lead [periplasm] + phosphate [cytosol]

844. p-Cresol diffusion extracellular to periplasm
   p-Cresol [extracellular space] <-> p-Cresol [periplasm]

845. p-cresol transport via proton symport, periplasmatic
   H+ [periplasm] + p-Cresol [periplasm] <-> H+ [cytosol] + p-Cresol [cytosol]

846. Protoheme diffusion extracellular to periplasm
   Protoheme [extracellular space] <-> Protoheme [periplasm]

847. Heme transport via ABC system, periplasmatic
   ATP [cytosol] + H2O [cytosol] + Protoheme [periplasm] -> ADP [cytosol] + H+ [cytosol] + Protoheme [cytosol] + phosphate [cytosol]

848. L-phenylalanine diffusion extracellular to periplasm
   L-phenylalanine [extracellular space] <-> L-phenylalanine [periplasm]

849. L-phenylalanine transport via proton symport, periplasmatic
   H+ [periplasm] + L-phenylalanine [periplasm] -> H+ [cytosol] + L-phenylalanine [cytosol]

850. Transport of L-Phenylalanine  via Diffusion, periplasmatic
   L-phenylalanine [periplasm] <-> L-phenylalanine [cytosol]

851. 3-(3-Hydroxyphenyl)Propionate Glucuronide diffusion extracellular to periplasm
   3-(3-Hydroxyphenyl)Propionate Glucuronide [extracellular space] <-> 3-(3-Hydroxyphenyl)Propionate Glucuronide [periplasm]

852. Glucuronate transport in via proton symport 3-(3-Hydroxyphenyl)Propionate Glucuronide, periplasmatic
   H+ [periplasm] + 3-(3-Hydroxyphenyl)Propionate Glucuronide [periplasm] -> H+ [cytosol] + 3-(3-Hydroxyphenyl)Propionate Glucuronide [cytosol]

853. beta-glucuronidase reaction product export 3-(3-hydroxyphenyl)propionate, periplasmatic
   p-hydroxyphenylpropionic acid [cytosol] -> p-hydroxyphenylpropionic acid [periplasm]

854. p-hydroxyphenylpropionic acid diffusion extracellular to periplasm
   p-hydroxyphenylpropionic acid [extracellular space] <-> p-hydroxyphenylpropionic acid [periplasm]

855. Phenacetin Glucuronide diffusion extracellular to periplasm
   Phenacetin Glucuronide [extracellular space] <-> Phenacetin Glucuronide [periplasm]

856. Glucuronate transport in via proton symport Phenacetin Glucuronide, periplasmatic
   H+ [periplasm] + Phenacetin Glucuronide [periplasm] -> H+ [cytosol] + Phenacetin Glucuronide [cytosol]

857. Pimelate diffusion extracellular to periplasm
   Pimelate [extracellular space] <-> Pimelate [periplasm]

858. pimelate transport via diffusion, reversible, periplasmatic
   Pimelate [periplasm] <-> Pimelate [cytosol]

859. phosphate transport via ABC system, periplasmatic
   ATP [cytosol] + H2O [cytosol] + phosphate [periplasm] -> ADP [cytosol] + H+ [cytosol] + 2 phosphate [cytosol]

860. PIt6b irreversible, periplasmatic
   H+ [periplasm] + phosphate [periplasm] -> H+ [cytosol] + phosphate [cytosol]

861. PIt7ir, periplasmatic
   3 Sodium [periplasm] + phosphate [periplasm] -> 3 Sodium [cytosol] + phosphate [cytosol]

862. hydrogenphosphate diffusion extracellular to periplasm
   phosphate [extracellular space] <-> phosphate [periplasm]

863. (R)-Pantothenate diffusion extracellular to periplasm
   (R)-Pantothenate [extracellular space] <-> (R)-Pantothenate [periplasm]

864. Pantothenate sodium symporter, periplasmatic
   Sodium [periplasm] + (R)-Pantothenate [periplasm] -> Sodium [cytosol] + (R)-Pantothenate [cytosol]

865. Propionate transport via proton symport reversible, periplasmatic
   H+ [cytosol] + Propionate [cytosol] <-> H+ [periplasm] + Propionate [periplasm]

866. propionate diffusion extracellular to periplasm
   Propionate [extracellular space] <-> Propionate [periplasm]

867. Diphosphate exporter, periplasmatic
   Diphosphate [cytosol] -> Diphosphate [periplasm]

868. Diphosphate diffusion extracellular to periplasm
   Diphosphate [extracellular space] <-> Diphosphate [periplasm]

869. Phenylpropanoate diffusion extracellular to periplasm
   Phenylpropanoate [extracellular space] <-> Phenylpropanoate [periplasm]

870. 3-phenylpropionate transport via proton symport, reversible, periplasmatic
   H+ [periplasm] + Phenylpropanoate [periplasm] <-> H+ [cytosol] + Phenylpropanoate [cytosol]

871. Probenecid Acyl Beta-D-Glucuronide diffusion extracellular to periplasm
   Probenecid Acyl Beta-D-Glucuronide [extracellular space] <-> Probenecid Acyl Beta-D-Glucuronide [periplasm]

872. Glucuronate transport in via proton symport Probenecid Acyl Beta-D-Glucuronide, periplasmatic
   H+ [periplasm] + Probenecid Acyl Beta-D-Glucuronide [periplasm] -> H+ [cytosol] + Probenecid Acyl Beta-D-Glucuronide [cytosol]

873. beta-glucuronidase reaction product export Probenecid, periplasmatic
   Probenecid [cytosol] -> Probenecid [periplasm]

874. Probenecid diffusion extracellular to periplasm
   Probenecid [extracellular space] <-> Probenecid [periplasm]

875. Prontosil Glucuronide diffusion extracellular to periplasm
   Prontosil Glucuronide [extracellular space] <-> Prontosil Glucuronide [periplasm]

876. Glucuronate transport in via proton symport Prontosil Glucuronide, periplasmatic
   H+ [periplasm] + Prontosil Glucuronide [periplasm] -> H+ [cytosol] + Prontosil Glucuronide [cytosol]

877. beta-glucuronidase reaction product export Prontosil, periplasmatic
   Prontosil [cytosol] -> Prontosil [periplasm]

878. Prontosil diffusion extracellular to periplasm
   Prontosil [extracellular space] <-> Prontosil [periplasm]

879. Propranolol Glucuronide diffusion extracellular to periplasm
   Propranolol Glucuronide [extracellular space] <-> Propranolol Glucuronide [periplasm]

880. Glucuronate transport in via proton symport Propranolol Glucuronide, periplasmatic
   H+ [periplasm] + Propranolol Glucuronide [periplasm] -> H+ [cytosol] + Propranolol Glucuronide [cytosol]

881. beta-glucuronidase reaction product export Propranolol, periplasmatic
   Propranolol [cytosol] -> Propranolol [periplasm]

882. Propranolol diffusion extracellular to periplasm
   Propranolol [extracellular space] <-> Propranolol [periplasm]

883. L-proline diffusion extracellular to periplasm
   L-proline [extracellular space] <-> L-proline [periplasm]

884. Transport of Proline via Pat4, periplasmatic
   L-proline [periplasm] <-> L-proline [cytosol]

885. L-proline transport via ABC system, periplasmatic
   ATP [cytosol] + H2O [cytosol] + L-proline [periplasm] -> ADP [cytosol] + H+ [cytosol] + phosphate [cytosol] + L-proline [cytosol]

886. L proline transport in via proton symport, periplasmatic
   H+ [periplasm] + L-proline [periplasm] -> H+ [cytosol] + L-proline [cytosol]

887. Na+/Proline-L Symporter, periplasmatic
   Sodium [periplasm] + L-proline [periplasm] -> Sodium [cytosol] + L-proline [cytosol]

888. Paroxetine Mii Glucuronide diffusion extracellular to periplasm
   Paroxetine Mii Glucuronide [extracellular space] <-> Paroxetine Mii Glucuronide [periplasm]

889. Glucuronate transport in via proton symport Paroxetine Mii Glucuronide, periplasmatic
   H+ [periplasm] + Paroxetine Mii Glucuronide [periplasm] -> H+ [cytosol] + Paroxetine Mii Glucuronide [cytosol]

890. beta-glucuronidase reaction product export Paroxetine Mii, periplasmatic
   Paroxetine Mii [cytosol] -> Paroxetine Mii [periplasm]

891. Paroxetine Mii diffusion extracellular to periplasm
   Paroxetine Mii [extracellular space] <-> Paroxetine Mii [periplasm]

892. Paroxetine Mi Glucuronide diffusion extracellular to periplasm
   Paroxetine Mi Glucuronide [extracellular space] <-> Paroxetine Mi Glucuronide [periplasm]

893. Glucuronate transport in via proton symport Paroxetine Mi Glucuronide, periplasmatic
   H+ [periplasm] + Paroxetine Mi Glucuronide [periplasm] -> H+ [cytosol] + Paroxetine Mi Glucuronide [cytosol]

894. beta-glucuronidase reaction product export Paroxetine Mi, periplasmatic
   Paroxetine Mi [cytosol] -> Paroxetine Mi [periplasm]

895. Paroxetine Mi diffusion extracellular to periplasm
   Paroxetine Mi [extracellular space] <-> Paroxetine Mi [periplasm]

896. Putrescine diffusion extracellular to periplasm
   Putrescine [extracellular space] <-> Putrescine [periplasm]

897. Putrescine-ABC transport, periplasmatic, EC 3.6.3.31
   ATP [cytosol] + H2O [cytosol] + Putrescine [periplasm] -> ADP [cytosol] + H+ [cytosol] + phosphate [cytosol] + Putrescine [cytosol]

898. putrescine excretion (cytosol to extracellular), periplasmatic
   Putrescine [cytosol] -> Putrescine [periplasm]

899. pitavastatin-glucuronide diffusion extracellular to periplasm
   pitavastatin-glucuronide [extracellular space] <-> pitavastatin-glucuronide [periplasm]

900. Glucuronate transport in via proton symport pitavastatin-glucuronide, periplasmatic
   H+ [periplasm] + pitavastatin-glucuronide [periplasm] -> H+ [cytosol] + pitavastatin-glucuronide [cytosol]

901. beta-glucuronidase reaction product export pitavastatin, periplasmatic
   pitavastatin [cytosol] -> pitavastatin [periplasm]

902. pitavastatin diffusion extracellular to periplasm
   pitavastatin [extracellular space] <-> pitavastatin [periplasm]

903. pravastatin glucuronide diffusion extracellular to periplasm
   pravastatin glucuronide [extracellular space] <-> pravastatin glucuronide [periplasm]

904. Glucuronate transport in via proton symport pravastatin glucuronide, periplasmatic
   H+ [periplasm] + pravastatin glucuronide [periplasm] -> H+ [cytosol] + pravastatin glucuronide [cytosol]

905. beta-glucuronidase reaction product export pravastatin, periplasmatic
   pravastatin [cytosol] -> pravastatin [periplasm]

906. pravastatin diffusion extracellular to periplasm
   pravastatin [extracellular space] <-> pravastatin [periplasm]

907. Pyridoxamine diffusion extracellular to periplasm
   Pyridoxamine [extracellular space] <-> Pyridoxamine [periplasm]

908. Pyridoxamine transport via ECF transporter, periplasmatic
   ATP [cytosol] + H2O [cytosol] + Pyridoxamine [periplasm] -> ADP [cytosol] + H+ [cytosol] + phosphate [cytosol] + Pyridoxamine [cytosol]

909. Pyridoxine diffusion extracellular to periplasm
   Pyridoxine [extracellular space] <-> Pyridoxine [periplasm]

910. Pyridoxine transport via ECF transporter, periplasmatic
   ATP [cytosol] + H2O [cytosol] + Pyridoxine [periplasm] -> ADP [cytosol] + H+ [cytosol] + phosphate [cytosol] + Pyridoxine [cytosol]

911. Pyridoxal diffusion extracellular to periplasm
   Pyridoxal [extracellular space] <-> Pyridoxal [periplasm]

912. Pyridoxal transport via ECF transporter, periplasmatic
   ATP [cytosol] + H2O [cytosol] + Pyridoxal [periplasm] -> ADP [cytosol] + H+ [cytosol] + phosphate [cytosol] + Pyridoxal [cytosol]

913. Lactam N-Glucuronide Of R406 diffusion extracellular to periplasm
   Lactam N-Glucuronide Of R406 [extracellular space] <-> Lactam N-Glucuronide Of R406 [periplasm]

914. Glucuronate transport in via proton symport Lactam N-Glucuronide Of R406, periplasmatic
   H+ [periplasm] + Lactam N-Glucuronide Of R406 [periplasm] -> H+ [cytosol] + Lactam N-Glucuronide Of R406 [cytosol]

915. beta-glucuronidase reaction product export R406, periplasmatic
   R406 [cytosol] -> R406 [periplasm]

916. R406 diffusion extracellular to periplasm
   R406 [extracellular space] <-> R406 [periplasm]

917. Glucuronide R529 diffusion extracellular to periplasm
   Glucuronide R529 [extracellular space] <-> Glucuronide R529 [periplasm]

918. Glucuronate transport in via proton symport Glucuronide R529, periplasmatic
   H+ [periplasm] + Glucuronide R529 [periplasm] -> H+ [cytosol] + Glucuronide R529 [cytosol]

919. beta-glucuronidase reaction product export R529, periplasmatic
   R529 [cytosol] -> R529 [periplasm]

920. R529 diffusion extracellular to periplasm
   R529 [extracellular space] <-> R529 [periplasm]

921. R788 (Fostamatinib) diffusion extracellular to periplasm
   R788 (Fostamatinib) [extracellular space] <-> R788 (Fostamatinib) [periplasm]

922. regorafenib-N-?î?Ö-glucuronide diffusion extracellular to periplasm
   regorafenib-N-ß-glucuronide [extracellular space] <-> regorafenib-N-ß-glucuronide [periplasm]

923. Glucuronate transport in via proton symport regorafenib-glucuronide, periplasmatic
   H+ [periplasm] + regorafenib-N-ß-glucuronide [periplasm] -> H+ [cytosol] + regorafenib-N-ß-glucuronide [cytosol]

924. beta-glucuronidase reaction product export regorafenib, periplasmatic
   Regorafenib [cytosol] -> Regorafenib [periplasm]

925. Regorafenib diffusion extracellular to periplasm
   Regorafenib [extracellular space] <-> Regorafenib [periplasm]

926. Repaglinide Acyl-Beta-D-Glucuronide diffusion extracellular to periplasm
   Repaglinide Acyl-Beta-D-Glucuronide [extracellular space] <-> Repaglinide Acyl-Beta-D-Glucuronide [periplasm]

927. Glucuronate transport in via proton symport Repaglinide Acyl-Beta-D-Glucuronide, periplasmatic
   H+ [periplasm] + Repaglinide Acyl-Beta-D-Glucuronide [periplasm] -> H+ [cytosol] + Repaglinide Acyl-Beta-D-Glucuronide [cytosol]

928. beta-glucuronidase reaction product export Repaglinide, periplasmatic
   Repaglinide [cytosol] -> Repaglinide [periplasm]

929. Repaglinide diffusion extracellular to periplasm
   Repaglinide [extracellular space] <-> Repaglinide [periplasm]

930. Riboflavin diffusion extracellular to periplasm
   Riboflavin [extracellular space] <-> Riboflavin [periplasm]

931. riboflavin transport in via proton symport reversible, periplasmatic
   H+ [periplasm] + Riboflavin [periplasm] <-> H+ [cytosol] + Riboflavin [cytosol]

932. D-ribose diffusion extracellular to periplasm
   D-ribose [extracellular space] <-> D-ribose [periplasm]

933. D-ribose transport via ABC system, periplasmatic, EC 3.6.3.17
   ATP [cytosol] + H2O [cytosol] + D-ribose [periplasm] -> ADP [cytosol] + H+ [cytosol] + phosphate [cytosol] + D-ribose [cytosol]

934. D-ribose transport out via ABC system, periplasmatic
   ATP [cytosol] + H2O [cytosol] + D-ribose [cytosol] -> ADP [cytosol] + H+ [cytosol] + phosphate [cytosol] + D-ribose [periplasm]

935. L-Rhamnose diffusion extracellular to periplasm
   L-Rhamnose [extracellular space] <-> L-Rhamnose [periplasm]

Subsystem: Transport, periplasmatic